Energy Production and Conversion in an organism or community that the file does not name
Subsystem of SRR9220772.asm1 (Gibbons-Lab/2021_microbiome_course_data), a genome-scale metabolic model of an organism or community that the file does not name. It holds 5 reactions and 1 gene.
The model file names no subsystems; reactions are grouped by the subsystem or pathway that their identifiers have in BiGG, VMH, KEGG or MetaCyc, so a group may be only a fragment of its pathway.

1. Acetolactate synthase (ACLS_a), EC 2.2.1.6
   H+ + Pyruvate + Thiamine diphosphate -> CO2 + Hydroxy ethyl Thiamin diphosphate  (cytosol)
   MetaNetX MNXR95272

2. FADH2 dehydrogenase (menaquinone 7 as acceptor) (FADH2D)
   Flavin adenine dinucleotide reduced + Menaquinone 7 -> Flavin adenine dinucleotide oxidized + Menaquinol 7  (cytosol)

3. Glyceraldehyde-3-phosphate dehydrogenase (GAPD_1)
   Glyceraldehyde 3-phosphate + Nicotinamide adenine dinucleotide + Phosphate -> 3-Phospho-D-glyceroyl phosphate + Nicotinamide adenine dinucleotide - reduced + H+  (cytosol)
   Genes: k141_11_250

4. D-ribulokinase (reversible) (RBK_Dr_1)
   ATP + D-Ribulose -> ADP + D-Ribulose 5-phosphate + H+  (cytosol)

5. Succinate dehydrogenase dehydrogenase (menaquinone 8 as acceptor) (SUCD2)
   Flavin adenine dinucleotide oxidized + 2 H+ + Menaquinone 7 + Succinate -> Flavin adenine dinucleotide reduced + Fumarate + Menaquinol 7  (cytosol)